One subsystem of AGORA2 Escherichia coli NE098, a genome-scale metabolic model of Escherichia coli NE098, version 2.01: 12 reactions and 24 genes.

1. Alanyl Aminopeptidase (Cys-Gly), EC 3.4.11.1, 3.4.11.2, 3.4.11.23, 3.4.13.-, 3.4.13.18
   L-cysteinylglycine + H2O => L-cysteine + Glycine  (cytosol)
   Genes: (BC02_RS01555 or WP_001018194.1) or BC02_RS27410 or BC02_RS16955 or BC02_RS06170 or BC02_RS02050 or (BC02_RS28025 or BC02_RS28020) or (BC02_RS17990 or WP_000133587.1) or (BC02_RS00265 or BC02_RS28025 or BC02_RS28020)

2. Gamma-Glutamylcysteine Synthetase, EC 6.3.2.2
   ATP + L-cysteine + L-glutamate => ADP + gamma-L-Glutamyl-L-cysteine + H+ + phosphate  (cytosol)
   Genes: WP_000611787.1 or BC02_RS18755

3. Glutathione Synthetase, EC 6.3.2.3
   ATP + gamma-L-Glutamyl-L-cysteine + Glycine => ADP + Reduced glutathione + H+ + phosphate  (cytosol)
   Genes: BC02_RS20205 or WP_000593272.1

4. Glutathione: 15-HPETE oxidoreductase
   15(S)-HPETE(1-) + 2 Reduced glutathione <=> Oxidized glutathione + H2O + (15S)-15-Hydroxy-5,8,11-cis-13-trans-eicosatetraenoate  (cytosol)
   Genes: WP_001154193.1 or BC02_RS12920

5. glutathione disulfide reductase, EC 1.8.1.7
   2 Reduced glutathione + NADP+ <=> Oxidized glutathione + H+ + NADPH  (cytosol)
   Genes: BC02_RS23050

6. Glutathione Peroxidase, EC 1.11.1.9
   2 Reduced glutathione + Hydrogen peroxide => Oxidized glutathione + 2 H2O  (cytosol)
   Genes: (WP_001154193.1 or BC02_RS12920) or (WP_001154193.1 or BC02_RS12920)

7. Glutathione:poly(4-glutamyl-cysteinyl)glycine 4-glutamylcysteinyltransferase
   (gamma-Glutamylcysteine)n-glycine + Reduced glutathione <=> [Glu(-Cys)]n+1-Gly + Glycine  (cytosol)
   Genes: WP_000595064.1

8. 5-Oxoproline Amidohydrolase (ATP-Hydrolysing) (Ir), EC 3.5.2.9
   5-oxoprolinate + ATP + 2 H2O => ADP + L-glutamate + H+ + phosphate  (cytosol)
   Genes: WP_000105566.1 or BC02_RS20150

9. (5-Glutamyl)-peptide:amino-acid 5-glutamyltransferase, EC 2.3.2.2
   L-3-Cyanoalanine + L-glutamate + H+ <=> gamma-Glutamyl-beta-cyanoalanine + H2O  (cytosol)
   Genes: BC02_RS22645

10. (5-Glutamyl)-peptide:amino-acid 5-glutamyltransferase, EC 2.3.2.2
   L-3-Cyanoalanine + L-glutamate + 2 H+ => gamma-Glutamyl-3-aminopropiononitrile + CO2 + H2O  (cytosol)
   Genes: BC02_RS22645

11. Gamma-glutamyltransferase, EC 2.3.2.2
   L-cysteinylglycine + L-glutamate => Reduced glutathione + H2O  (cytosol)
   Genes: BC02_RS22645

12. trypanothione:hydroperoxide oxidoreductase
   N1,N8-Bis(glutathionyl)spermidine + Hydroperoxide <=> H2O + ROH + Trypanothione disulfide  (cytosol)
   Genes: WP_001068682.1 or WP_000152320.1

Genes: BC02_RS22645, BC02_RS01555, WP_001018194.1, BC02_RS27410, BC02_RS16955, BC02_RS06170, BC02_RS02050, BC02_RS28025, BC02_RS28020, BC02_RS17990, WP_000133587.1, BC02_RS00265, WP_000611787.1, BC02_RS18755, WP_001154193.1, BC02_RS12920, BC02_RS23050, BC02_RS20205, WP_000593272.1, WP_000105566.1, BC02_RS20150, WP_000595064.1, WP_001068682.1, WP_000152320.1

Subsystem: Glutathione metabolism